One subsystem of 28132.5 (emmamglass/PATHGENN), a genome-scale metabolic model of Prevotella melaninogenica: 3 reactions and 2 genes.
The model file names no subsystems; reactions are grouped by the subsystem or pathway that their identifiers have in BiGG, VMH, KEGG or MetaCyc, so a group may be only a fragment of its pathway.
Identifiers like myr:MYRA21_3191 are KEGG genes, often of other species, which seem to stand in for this genome's matching genes.

reaction | equation | compartment | EC | gene rule | PMID
L-ribulose-5-phosphate 4-epimerase | L-ribulose-5-phosphate <=> D-Xylulose5-phosphate | cytosol | 5.1.3.4 | myr:MYRA21_3191 | -
CTP:D-ribitol-5-phosphate cytidylyltransferase | Ribitol 5-phosphate + CTP <=> CDP-ribitol + PPi | cytosol | 2.7.7.40 | pje:CRM71_01165 | -
GALU | UTP + Glucose-1-phosphate => PPi + UDP-glucose | cytosol | 2.7.7.9 | - | -

Subsystem: Pentose and glucuronate interconversions